One subsystem of Generic genome-scale metabolic model of Homo sapiens (QuantitativeBiology/ai-hackathon-humangem), a genome-scale metabolic model of Homo sapiens: 32 reactions and 44 genes.

- D-lactaldehyde + H2O + NAD+ => D-lactate + 2 H+ + NADH in the mitochondria. Lactaldehyde Dehydrogenase, Mitochondrial (EC 1.2.1.3), encoded by ALDH18A1 or ALDH2 or ALDH5A1 or ALDH6A1 or ALDH1B1 or ALDH4A1. PMID 15987839, 2296157, 6487654.
- D-lactate + 2 ferricytochrome C => 2 ferrocytochrome C + 2 H+ + pyruvate in the mitochondria. (R)-Lactate:ferricytochrome-c 2-oxidoreductase (EC 1.1.2.4), encoded by LDHD. PMID 12127981, 30931947, 31638601, 38413804.
- ATP + HCO3- + pyruvate => ADP + H+ + OAA + Pi in the mitochondria. Pyruvate:carbon-dioxide ligase (ADP-forming) (EC 6.4.1.1), encoded by PC. PMID 12437512, 7918683.
- GTP + OAA => CO2 + GDP + PEP in the mitochondria. GTP:oxaloacetate carboxy-lyase (adding GTP (EC 4.1.1.32), encoded by PCK2. PMID 11851336, 14505680, 728402, 8325643, 8645161.
- H+ + NADH + pyruvate <=> L-lactate + NAD+ in the mitochondria. (S)-Lactate:NAD+ oxidoreductase (EC 1.1.1.27), encoded by LDHB or LDHAL6B. PMID 9927705, 18253497, 27618187, 12042361. Mitochondrial LDH is contested: LDHB localises to the inner mitochondrial membrane and oxamate-sensitive lactate respiration was shown in HeLa mitochondria (PMID:27618187), but human vastus lateralis mitochondria had no LDH activity (PMID:12042361). The side of the inner membrane is not resolved.
- acetaldehyde + H2O + NAD+ => acetate + 2 H+ + NADH in the cytosol. Acetaldehyde:NAD+ oxidoreductase (EC 1.2.1.4, 1.2.1.5), encoded by ALDH3B1 or ALDH3A1 or ALDH3B2 or ALDH1A3. PMID 11790142, 2060039, 2549038, 4387261, 8155713, 8328987.
- malate + NAD+ => CO2 + NADH + pyruvate in the mitochondria. (S)-malate:NAD+ oxidoreductase (decarboxylating) (EC 1.1.1.38, 1.1.1.39), encoded by ME2 or ME3. PMID 15989682, 16171388, 4407365, 4778267, 7757881, 8106447.
- malate + NADP+ => CO2 + NADPH + pyruvate in the cytosol. (S)-Malate:NADP+ oxidoreductase(oxaloacetate-decarboxylating) (EC 1.1.1.38, 1.1.1.40), encoded by RWDD2A or ME1. PMID 15989682, 16171388, 1935931, 4407365, 4778267, 7757881, 8106447.
- malate + NADP+ => CO2 + NADPH + pyruvate in the mitochondria. (S)-Malate:NADP+ oxidoreductase(oxaloacetate-decarboxylating) (EC 1.1.1.38, 1.1.1.40), encoded by ME2 or ME3. PMID 15989682, 16171388, 1935931, 4407365, 4778267, 7757881, 8106447.
- acetyl-CoA + H2O => acetate + CoA + H+ in the cytosol. Acetyl-CoA hydrolase (EC 3.1.2.1), encoded by ACOT12. PMID 11322891, 12545200, 16951743, 34392, 6151837, 7696329.
- acetyl-CoA + H2O => acetate + CoA + H+ in the mitochondria. Acetyl-CoA hydrolase (EC 3.1.2.1), encoded by ACOT12. PMID 11322891, 12545200, 16951743, 34392, 6151837, 7696329.
- GTP + OAA => CO2 + GDP + PEP in the cytosol. GTP:oxaloacetate carboxy-lyase (adding GTP (EC 4.1.1.32), encoded by PCK1. PMID 11851336, 14505680, 728402, 8325643, 8645161.
- CDP + H+ + PEP => CTP + pyruvate in the cytosol. CTP:pyruvate 2-O-phosphotransferase (EC 2.7.1.40), encoded by PKM or PKLR. PMID 1009117, 7154942.
- acetone + H+ + NADPH + O2 => H2O + hydroxyacetone + NADP+ in the cytosol. cytochrome P450 (acetone) (EC 1.14.14.1), encoded by CYP2E1.
- H+ + hydroxyacetone + NADPH + O2 => 2 H2O + methylglyoxal + NADP+ in the cytosol. cytochrome P450 (hydroxyacetone) (EC 1.14.14.1), encoded by CYP2E1.
- GSH + methylglyoxal => (R)-S-lactoylglutathione in the cytosol. (R)-S-Lactoylglutathione methylglyoxal-lyase (isomerizing) (EC 4.4.1.5), encoded by GLO1 or GLOD4.
- (R)-S-lactoylglutathione + H2O => D-lactate + GSH + H+ in the cytosol. (R)-S-Lactoylglutathione hydrolase (EC 3.1.2.6), encoded by HAGH or HAGHL.
- (R)-S-lactoylglutathione + H+ + NADH <=> D-lactaldehyde + GSH + NAD+ in the cytosol. (R)-Lactaldehyde:NAD+ oxidoreductase (glutathione-formylating) (EC 1.1.1.1), encoded by ADHFE1 or ADH6 or ADH1A or ADH7 or ADH5 or ADH4 or ADH1C.
- D-lactaldehyde + H2O + NAD+ => D-lactate + 2 H+ + NADH in the cytosol. (R)-Lactaldehyde:NAD+ 2-oxidoreductase (EC 1.2.1.3), encoded by ALDH3A2 or ALDH2 or ALDH1B1 or ALDH9A1 or ALDH7A1.
- D-lactaldehyde + H+ + NADPH => NADP+ + propane-1,2-diol in the cytosol. aldose reductase (D-lactaldehyde) (EC 1.1.1.21, 1.1.1.2), encoded by AKR7A2 or AKR1B1 or AKR1A1.
- NAD+ + propane-1,2-diol => D-lactaldehyde + H+ + NADH in the cytosol. propane-1,2-diol oxidation, encoded by ADHFE1 or ADH6 or PTGR3 or ADH1A or ADH7 or ADH5 or ADH4 or ADH1C.
- NAD+ + propane-1,2-diol => H+ + lactaldehyde + NADH in the cytosol. propane-1,2-diol oxidation, encoded by ADHFE1 or ADH6 or PTGR3 or ADH1A or ADH7 or ADH5 or ADH4 or ADH1C.
- H+ + lactaldehyde + NADPH => NADP+ + propane-1,2-diol in the cytosol. Propane-1,2-diol:NADP+ 1-oxidoreductase (EC 1.1.1.21), encoded by AKR1B1 or AKR1B10.
- H2O + lactaldehyde + NAD+ => 2 H+ + L-lactate + NADH in the cytosol. aldehyde dehydrogenase (NADP(+)) (lactaldehyde) (EC 1.2.1.4, 1.2.1.5), encoded by ALDH3B1 or ALDH3A2 or ALDH3A1 or ALDH3B2 or ALDH9A1 or ALDH7A1.
- H+ + methylglyoxal + NADH => lactaldehyde + NAD+ in the cytosol. Lactaldehyde:NAD+ 1-oxidoreductase (EC 1.1.1.21), encoded by AKR1B1 or AKR1B10.
- H+ + methylglyoxal + NADPH => hydroxyacetone + NADP+ in the cytosol. aldose reductase (methylglyoxal) (EC 1.1.1.21, 1.1.1.2), encoded by AKR7A2 or AKR1B1 or AKR1A1.
- H+ + hydroxyacetone + NADPH => NADP+ + propane-1,2-diol in the cytosol. aldose reductase (hydroxyacetone) (EC 1.1.1.21, 1.1.1.2), encoded by AKR7A2 or AKR1B1 or AKR1A1.
- H+ + methylglyoxal + NADPH => D-lactaldehyde + NADP+ in the cytosol. glyoxylate and hydroxypyruvate reductase (methylglyoxal) (EC 1.1.1.79, 1.1.1.81), encoded by GRHPR.
- H2O + lactaldehyde + NAD+ => 2 H+ + L-lactate + NADH in the mitochondria. aldehyde dehydrogenase (NAD(+)) (lactaldehyde) (EC 1.2.1.3), encoded by ALDH2 or ALDH1B1 or ALDH9A1 or ALDH7A1.
- (R)-S-lactoylglutathione + H2O => D-lactate + GSH + H+ in the mitochondria. (R)-S-Lactoylglutathione hydrolase (EC 3.1.2.6), encoded by HAGH or HAGHL.
- DHAP => methylglyoxal + Pi in the cytosol. glycerone-phosphate phosphate-lyase (methylglyoxal-forming), no gene assigned. PMID 25709564.
- D-glyceraldehyde 3-phosphate => methylglyoxal + Pi in the cytosol. glycerone-phosphate phosphate-lyase (methylglyoxal-forming) (EC 4.2.3.3), no gene assigned.

Genes: ALDH18A1, ALDH2, ALDH5A1, ALDH6A1, ALDH1B1, ALDH4A1, ALDH3B1, ALDH3A1, ALDH3B2, ALDH1A3, GLO1, GLOD4, AKR1B1, AKR1B10, HAGH, HAGHL, LDHD, ME2, ME3, RWDD2A, ME1, ACOT12, PCK1, PCK2, PC, PKM, PKLR, LDHB, LDHAL6B, AKR7A2, AKR1A1, CYP2E1, GRHPR, ADHFE1, ADH6, ADH1A, ADH7, ADH5, ADH4, ADH1C, ALDH3A2, ALDH9A1, ALDH7A1, PTGR3

Subsystem: Pyruvate metabolism